2378.0 (lanl/friendlyNets): Thiamine metabolism
Organism: Sporomusa ovata
9 reactions and 8 genes.
The model file names no subsystems; reactions are grouped by the subsystem or pathway that their identifiers have in BiGG, VMH, KEGG or MetaCyc, so a group may be only a fragment of its pathway.

- Toxopyrimidine + ATP -> 4-Amino-5-phosphomethyl-2-methylpyrimidine + ADP + H+ in the cytosol. ATP:4-amino-5-hydroxymethyl-2-methylpyrimidine 5-phosphotransferase (EC 2.7.1.49), encoded by WP_021168355.1.
- ATP + H+ + 4-Amino-5-phosphomethyl-2-methylpyrimidine -> ADP + 4-Amino-2-methyl-5-diphosphomethylpyrimidine in the cytosol. ATP:4-amino-2-methyl-5-phosphomethylpyrimidine phosphotransferase (EC 2.7.4.7), encoded by WP_021168355.1.
- 4-Methyl-5--2-phosphoethyl-thiazole + 4-Amino-2-methyl-5-diphosphomethylpyrimidine -> Thiamine phosphate + PPi in the cytosol. 2-methyl-4-amino-5-hydroxymethylpyrimidine-diphosphate:4-methyl-5-(2-phosphoethyl)-thiazole 2-methyl-4-aminopyridine-5-methenyltransferase (EC 2.5.1.3), encoded by WP_021169734.1 or WP_258955093.1.
- ATP + H+ + Thiamine phosphate -> ADP + TPP in the cytosol. ATP:thiamin-phosphate phosphotransferase (EC 2.7.4.16), encoded by WP_021166799.1.
- 2-(2-Carboxy-4-methylthiazol-5-yl)ethyl phosphate + 2 H+ + 4-Amino-2-methyl-5-diphosphomethylpyrimidine -> CO2 + PPi + Thiamine phosphate in the cytosol. thiamine-phosphate diphosphorylase (EC 2.5.1.3), encoded by WP_021169734.1 or WP_258955093.1.
- S-Adenosyl-L-methionine + AIR <-> CO + Formate + L-Methionine + H+ + 4-Amino-5-phosphomethyl-2-methylpyrimidine + 5'-Deoxyadenosine in the cytosol. thiC (gene name) (EC 4.1.99.17), encoded by WP_021166866.1 or WP_021171468.1.
- Pyruvate + H+ + Glyceraldehyde3-phosphate -> CO2 + 1-deoxy-D-xylulose5-phosphate in the cytosol. 1-Deoxy-D-xylulose-5-phosphate pyruvate-lyase (carboxylating) (EC 2.2.1.7), encoded by WP_028972367.1.
- 4-Methyl-5--2-hydroxyethyl-thiazole + ATP -> ADP + H+ + 4-Methyl-5--2-phosphoethyl-thiazole in the cytosol. ATP:4-methyl-5-(2-hydroxyethyl)-thiazole 2-phosphotransferase (EC 2.7.1.50), encoded by WP_021169735.1.
- ATP + Thiamin -> ADP + H+ + Thiamine phosphate in the cytosol. ATP:thiamine phosphotransferase (EC 2.7.1.89), no gene assigned.